2-Oxocarboxylic acid metabolism - Alteromonas mediterranea DE1
KEGG pathway amaa01210
Organism: Alteromonas mediterranea DE1 (Prokaryotes > Bacteria > other Gammaproteobacteria > Alteromonas)
The steps and any description are KEGG's general ones. This genome's genes are matched to them by orthology.
Class: Pathway map

## Valine/isoleucine biosynthesis, pyruvate => valine / 2-oxobutanoate => isoleucine (module M00019, complete in this genome)
1) Pyruvate => (S)-2-Acetolactate. (S)-2-Acetolactate + CO2 <=> 2 Pyruvate (R00226, EC 2.2.1.6). Catalysed by acetolactate synthase I/II/III large subunit: amad1_02530, amad1_18750; acetolactate synthase I/III small subunit: amad1_02535.
2) (S)-2-Acetolactate <=> 3-Hydroxy-3-methyl-2-oxobutanoic acid (R05071, EC 1.1.1.86). Catalysed by ketol-acid reductoisomerase: amad1_19980.
3) 3-Hydroxy-3-methyl-2-oxobutanoic acid => (R)-2,3-Dihydroxy-3-methylbutanoate. (R)-2,3-Dihydroxy-3-methylbutanoate + NADP+ <=> 3-Hydroxy-3-methyl-2-oxobutanoic acid + NADPH + H+ (R04440, EC 1.1.1.86). Catalysed by ketol-acid reductoisomerase: amad1_19980.
  Alternative to steps 2-3: (S)-2-Acetolactate => (R)-2,3-Dihydroxy-3-methylbutanoate. (R)-2,3-Dihydroxy-3-methylbutanoate + NADP+ <=> (S)-2-Acetolactate + NADPH + H+ (R04439, EC 1.1.1.86). Catalysed by ketol-acid reductoisomerase: amad1_19980.
4) (R)-2,3-Dihydroxy-3-methylbutanoate => 3-Methyl-2-oxobutanoic acid. (R)-2,3-Dihydroxy-3-methylbutanoate <=> 3-Methyl-2-oxobutanoic acid + H2O (R04441, EC 4.2.1.9). Catalysed by dihydroxy-acid dehydratase: amad1_19960.
5) 3-Methyl-2-oxobutanoic acid <=> L-Valine. L-Valine + 2-Oxoglutarate <=> 3-Methyl-2-oxobutanoic acid + L-Glutamate (R01214, EC 2.6.1.42). Catalysed by branched-chain amino acid aminotransferase: amad1_01975.
6) New starting compound: 2-Oxobutanoate => (S)-2-Aceto-2-hydroxybutanoate. Pyruvate + 2-Oxobutanoate <=> (S)-2-Aceto-2-hydroxybutanoate + CO2 (R08648, EC 2.2.1.6). Catalysed by acetolactate synthase I/II/III large subunit: amad1_02530, amad1_18750; acetolactate synthase I/III small subunit: amad1_02535.
7) (S)-2-Aceto-2-hydroxybutanoate <=> (R)-3-Hydroxy-3-methyl-2-oxopentanoate (R05069, EC 1.1.1.86). Catalysed by ketol-acid reductoisomerase: amad1_19980.
8) (R)-3-Hydroxy-3-methyl-2-oxopentanoate => (R)-2,3-Dihydroxy-3-methylpentanoate. (R)-2,3-Dihydroxy-3-methylpentanoate + NADP+ <=> (R)-3-Hydroxy-3-methyl-2-oxopentanoate + NADPH + H+ (R05068, EC 1.1.1.86). Catalysed by ketol-acid reductoisomerase: amad1_19980.
9) (R)-2,3-Dihydroxy-3-methylpentanoate => (S)-3-Methyl-2-oxopentanoic acid. (R)-2,3-Dihydroxy-3-methylpentanoate <=> (S)-3-Methyl-2-oxopentanoic acid + H2O (R05070, EC 4.2.1.9). Catalysed by dihydroxy-acid dehydratase: amad1_19960.
10) (S)-3-Methyl-2-oxopentanoic acid <=> L-Isoleucine. L-Isoleucine + 2-Oxoglutarate <=> (S)-3-Methyl-2-oxopentanoic acid + L-Glutamate (R02199, EC 2.6.1.42). Catalysed by branched-chain amino acid aminotransferase: amad1_01975.

## Citrate cycle, first carbon oxidation, oxaloacetate => 2-oxoglutarate (module M00010, complete in this genome)
1) Oxaloacetate + Acetyl-CoA => Citrate. Citrate + CoA <=> Acetyl-CoA + H2O + Oxaloacetate (R00351, EC 2.3.3.1, 2.3.3.5). Catalysed by citrate synthase: amad1_10275; 2-methylcitrate synthase: amad1_15635.
2) Citrate => Isocitrate. Citrate <=> cis-Aconitate + H2O (R01325, EC 4.2.1.3). Catalysed by aconitate hydratase: amad1_01990; aconitate hydratase 2 / 2-methylisocitrate dehydratase: amad1_03635, amad1_03655. Then: Isocitrate <=> cis-Aconitate + H2O (R01900, EC 4.2.1.3). Catalysed by aconitate hydratase: amad1_01990; aconitate hydratase 2 / 2-methylisocitrate dehydratase: amad1_03635, amad1_03655. Alternatively: Citrate <=> Isocitrate (R01324, EC 4.2.1.3). Catalysed by aconitate hydratase: amad1_01990; aconitate hydratase 2 / 2-methylisocitrate dehydratase: amad1_03635, amad1_03655.
3) Isocitrate => 2-Oxoglutarate. Isocitrate + NADP+ <=> Oxalosuccinate + NADPH + H+ (R01899, EC 1.1.1.42). Catalysed by isocitrate dehydrogenase: amad1_09645. Then: Oxalosuccinate <=> 2-Oxoglutarate + CO2 (R00268, EC 1.1.1.42). Catalysed by isocitrate dehydrogenase: amad1_09645. Alternatively: Isocitrate + NADP+ <=> 2-Oxoglutarate + CO2 + NADPH + H+ (R00267, EC 1.1.1.42). Catalysed by isocitrate dehydrogenase: amad1_09645. Alternatively: Isocitrate + NAD+ <=> 2-Oxoglutarate + CO2 + NADH + H+ (R00709, EC 1.1.1.41). Catalysed by isocitrate dehydrogenase (NAD+): amad1_04740.

## Leucine biosynthesis, 2-oxoisovalerate => 2-oxoisocaproate (module M00432, complete in this genome)
1) 3-Methyl-2-oxobutanoic acid + Acetyl-CoA => alpha-Isopropylmalate. alpha-Isopropylmalate + CoA <=> Acetyl-CoA + 3-Methyl-2-oxobutanoic acid + H2O (R01213, EC 2.3.3.13). Catalysed by 2-isopropylmalate synthase: amad1_04570.
2) alpha-Isopropylmalate => (2R,3S)-3-Isopropylmalate. alpha-Isopropylmalate <=> 2-Isopropylmaleate + H2O (R03968, EC 4.2.1.33). Catalysed by 3-isopropylmalate/(R)-2-methylmalate dehydratase large subunit: amad1_04560; 3-isopropylmalate/(R)-2-methylmalate dehydratase small subunit: leuD (amad1_04555). Then: (2R,3S)-3-Isopropylmalate <=> 2-Isopropylmaleate + H2O (R04001, EC 4.2.1.33). Catalysed by 3-isopropylmalate/(R)-2-methylmalate dehydratase large subunit: amad1_04560; 3-isopropylmalate/(R)-2-methylmalate dehydratase small subunit: leuD.
3) (2R,3S)-3-Isopropylmalate => 4-Methyl-2-oxopentanoate. (2R,3S)-3-Isopropylmalate + NAD+ <=> (2S)-2-Isopropyl-3-oxosuccinate + NADH + H+ (R04426, EC 1.1.1.85). Catalysed by 3-isopropylmalate dehydrogenase: amad1_04565. Then: 4-Methyl-2-oxopentanoate + CO2 <=> (2S)-2-Isopropyl-3-oxosuccinate (R01652). Non-enzymatic.

## Ornithine biosynthesis, glutamate => ornithine (module M00028, partly present)
1) L-Glutamate => N-Acetyl-L-glutamate. Acetyl-CoA + L-Glutamate <=> CoA + N-Acetyl-L-glutamate (R00259, EC 2.3.1.1). Catalysed by amino-acid N-acetyltransferase: amad1_02385.
2) N-Acetyl-L-glutamate => N-Acetyl-L-glutamate 5-phosphate. ATP + N-Acetyl-L-glutamate <=> ADP + N-Acetyl-L-glutamate 5-phosphate (R02649, EC 2.7.2.8). Catalysed by acetylglutamate kinase: amad1_02405.
3) N-Acetyl-L-glutamate 5-phosphate => N-Acetyl-L-glutamate 5-semialdehyde. N-Acetyl-L-glutamate 5-semialdehyde + Orthophosphate + NADP+ <=> N-Acetyl-L-glutamate 5-phosphate + NADPH + H+ (R03443, EC 1.2.1.38). Catalysed by N-acetyl-gamma-glutamyl-phosphate reductase: argC (amad1_02410).
4) N-Acetyl-L-glutamate 5-semialdehyde => N-Acetylornithine. N-Acetylornithine + 2-Oxoglutarate <=> N-Acetyl-L-glutamate 5-semialdehyde + L-Glutamate (R02283, EC 2.6.1.11). Catalysed by acetylornithine/N-succinyldiaminopimelate aminotransferase: argD (amad1_02245).
5) N-Acetylornithine => L-Ornithine. Reaction R00669 or R02282. No gene is listed for this step.

## Isoleucine biosynthesis, pyruvate => 2-oxobutanoate (module M00535, partly present)
1) Pyruvate => (R)-2-Methylmalate. Reaction R07399. No gene is listed for this step.
2) (R)-2-Methylmalate => 2-Methylmaleate. (R)-2-Methylmalate <=> 2-Methylmaleate + H2O (R03896, EC 4.2.1.35). Catalysed by 3-isopropylmalate/(R)-2-methylmalate dehydratase large subunit: amad1_04560; 3-isopropylmalate/(R)-2-methylmalate dehydratase small subunit: leuD.
3) 2-Methylmaleate => D-erythro-3-Methylmalate. 2-Methylmaleate + H2O <=> D-erythro-3-Methylmalate (R03898, EC 4.2.1.35). Catalysed by 3-isopropylmalate/(R)-2-methylmalate dehydratase large subunit: amad1_04560; 3-isopropylmalate/(R)-2-methylmalate dehydratase small subunit: leuD.
4) D-erythro-3-Methylmalate => 2-Oxobutanoate. 2-Oxobutanoate + CO2 + NADH + H+ <=> D-erythro-3-Methylmalate + NAD+ (R00994, EC 1.1.1.85). Catalysed by 3-isopropylmalate dehydrogenase: amad1_04565.

## Further reactions
  L-Aspartate => 4-Phospho-L-aspartate. ATP + L-Aspartate <=> ADP + 4-Phospho-L-aspartate (R00480, EC 2.7.2.4). Catalysed by aspartate kinase: amad1_03665.
  4-Phospho-L-aspartate => L-Aspartate 4-semialdehyde. L-Aspartate 4-semialdehyde + Orthophosphate + NADP+ <=> 4-Phospho-L-aspartate + NADPH + H+ (R02291, EC 1.2.1.11). Catalysed by aspartate-semialdehyde dehydrogenase: amad1_07020, amad1_12670.
  2-Oxoglutarate <=> L-Glutamate. L-Alanine + 2-Oxoglutarate <=> Pyruvate + L-Glutamate (R00258, EC 2.6.1.2). Catalysed by alanine-synthesizing transaminase: amad1_11645.
  Links 2-Oxoglutarate + L-Phenylalanine and L-Glutamate + Phenylpyruvate. L-Phenylalanine + 2-Oxoglutarate <=> Phenylpyruvate + L-Glutamate (R00694, EC 2.6.1.1). Catalysed by aspartate aminotransferase: amad1_11470.
  Links 2-Oxoglutarate + L-Tyrosine and L-Glutamate + 3-(4-Hydroxyphenyl)pyruvate. L-Tyrosine + 2-Oxoglutarate <=> 3-(4-Hydroxyphenyl)pyruvate + L-Glutamate (R00734, EC 2.6.1.1). Catalysed by aspartate aminotransferase: amad1_11470.
  2-Oxoglutarate => Succinyl-CoA. 2-Oxoglutarate + CoA + NAD+ <=> Succinyl-CoA + CO2 + NADH + H+ (R08549, EC 1.2.1.105). Catalysed by 2-oxoglutarate dehydrogenase E1 component: sucA (amad1_10300); dihydrolipoyl dehydrogenase: amad1_05980, amad1_14980; 2-oxoglutarate dehydrogenase E2 component (dihydrolipoamide succinyltransferase): amad1_10305.
  2-Oxoadipate => Glutaryl-CoA. 2-Oxoadipate + CoA + NAD+ <=> Glutaryl-CoA + CO2 + NADH + H+ (R01933, EC 1.2.1.-). Catalysed by dihydrolipoyl dehydrogenase: amad1_05980, amad1_14980; 2-oxoglutarate dehydrogenase E2 component (dihydrolipoamide succinyltransferase): amad1_10305.
  Pyruvate => Acetyl-CoA. Pyruvate + CoA + NAD+ <=> Acetyl-CoA + CO2 + NADH + H+ (R00209, EC 1.2.1.104). Catalysed by pyruvate dehydrogenase E1 component: aceE (amad1_14990); dihydrolipoyl dehydrogenase: amad1_05980, amad1_14980; pyruvate dehydrogenase E2 component (dihydrolipoyllysine-residue acetyltransferase): amad1_14985.
  3-Methyl-2-oxobutanoic acid => 2-Methylpropanoyl-CoA. 3-Methyl-2-oxobutanoic acid + CoA + NAD+ <=> 2-Methylpropanoyl-CoA + CO2 + NADH + H+ (R01210, EC 1.2.1.25). Catalysed by 2-oxoisovalerate dehydrogenase E1 component subunit alpha: amad1_10640; 2-oxoisovalerate dehydrogenase E1 component subunit beta: amad1_10645; dihydrolipoyl dehydrogenase: amad1_05980, amad1_14980; 2-oxoisovalerate dehydrogenase E2 component (dihydrolipoyl transacylase): amad1_10650.
  2-Oxobutanoate <=> (S)-2-Aminobutanoate. (S)-2-Aminobutanoate + 2-Oxoglutarate <=> 2-Oxobutanoate + L-Glutamate (R10991, EC 2.6.1.42). Catalysed by branched-chain amino acid aminotransferase: amad1_01975.
  (S)-3-Methyl-2-oxopentanoic acid => (S)-2-Methylbutanoyl-CoA. (S)-3-Methyl-2-oxopentanoic acid + CoA + NAD+ <=> (S)-2-Methylbutanoyl-CoA + CO2 + NADH + H+ (R03171, EC 1.2.1.25). Catalysed by 2-oxoisovalerate dehydrogenase E1 component subunit alpha: amad1_10640; 2-oxoisovalerate dehydrogenase E1 component subunit beta: amad1_10645; dihydrolipoyl dehydrogenase: amad1_05980, amad1_14980; 2-oxoisovalerate dehydrogenase E2 component (dihydrolipoyl transacylase): amad1_10650.
  Oxaloacetate <=> L-Aspartate. L-Aspartate + 2-Oxoglutarate <=> Oxaloacetate + L-Glutamate (R00355, EC 2.6.1.1). Catalysed by aspartate aminotransferase: amad1_11470.
  alpha-Isopropylmalate => (2R,3S)-3-Isopropylmalate. (2R,3S)-3-Isopropylmalate <=> alpha-Isopropylmalate (R10170, EC 4.2.1.33). Catalysed by 3-isopropylmalate/(R)-2-methylmalate dehydratase large subunit: amad1_04560; 3-isopropylmalate/(R)-2-methylmalate dehydratase small subunit: leuD.
  (2R,3S)-3-Isopropylmalate => 4-Methyl-2-oxopentanoate. (2R,3S)-3-Isopropylmalate + NAD+ <=> 4-Methyl-2-oxopentanoate + CO2 + NADH + H+ (R10052, EC 1.1.1.85). Catalysed by 3-isopropylmalate dehydrogenase: amad1_04565.
  4-Methyl-2-oxopentanoate <=> L-Leucine. L-Leucine + 2-Oxoglutarate <=> 4-Methyl-2-oxopentanoate + L-Glutamate (R01090, EC 2.6.1.42). Catalysed by branched-chain amino acid aminotransferase: amad1_01975.
  4-Methyl-2-oxopentanoate => 3-Methylbutanoyl-CoA. 4-Methyl-2-oxopentanoate + CoA + NAD+ <=> 3-Methylbutanoyl-CoA + CO2 + NADH + H+ (R01651, EC 1.2.1.25). Catalysed by 2-oxoisovalerate dehydrogenase E1 component subunit alpha: amad1_10640; 2-oxoisovalerate dehydrogenase E1 component subunit beta: amad1_10645; dihydrolipoyl dehydrogenase: amad1_05980, amad1_14980; 2-oxoisovalerate dehydrogenase E2 component (dihydrolipoyl transacylase): amad1_10650.
  L-Alanine <=> Pyruvate. L-Alanine + Glyoxylate <=> Pyruvate + Glycine (R00369, EC 2.6.1.44). Catalysed by alanine-glyoxylate transaminase / serine-glyoxylate transaminase / serine-pyruvate transaminase: amad1_10675.
  2-(2'-Methylthio)ethylmalic acid <=> 3-(2'-Methylthio)ethylmalic acid (R08620, EC 4.2.1.170). Catalysed by 3-isopropylmalate/(R)-2-methylmalate dehydratase large subunit: amad1_04560.
  Links 2-Oxo-5-methylthiopentanoic acid and Homomethionine. 2-Oxo-5-methylthiopentanoic acid + L-Amino acid <=> Homomethionine + 2-Oxo acid (R08622, EC 2.6.1.-). Catalysed by branched-chain amino acid aminotransferase: amad1_01975.
  2-(3'-Methylthio)propylmalic acid <=> 3-(3'-Methylthio)propylmalic acid (R08624, EC 4.2.1.170). Catalysed by 3-isopropylmalate/(R)-2-methylmalate dehydratase large subunit: amad1_04560.
  Links 2-Oxo-6-methylthiohexanoic acid and Dihomomethionine. 2-Oxo-6-methylthiohexanoic acid + L-Amino acid <=> Dihomomethionine + 2-Oxo acid (R08626, EC 2.6.1.-). Catalysed by branched-chain amino acid aminotransferase: amad1_01975.
  2-(4'-Methylthio)butylmalic acid <=> 3-(4'-Methylthio)butylmalic acid (R08628, EC 4.2.1.170). Catalysed by 3-isopropylmalate/(R)-2-methylmalate dehydratase large subunit: amad1_04560.
  2-(5'-Methylthio)pentylmalic acid <=> 3-(5'-Methylthio)pentylmalic acid (R08634, EC 4.2.1.170). Catalysed by 3-isopropylmalate/(R)-2-methylmalate dehydratase large subunit: amad1_04560.
  2-(6'-Methylthio)hexylmalic acid <=> 3-(6'-Methylthio)hexylmalic acid (R08641, EC 4.2.1.170). Catalysed by 3-isopropylmalate/(R)-2-methylmalate dehydratase large subunit: amad1_04560.
  2-(7'-Methylthio)heptylmalic acid <=> 3-(7'-Methylthio)heptylmalic acid (R08645, EC 4.2.1.170). Catalysed by 3-isopropylmalate/(R)-2-methylmalate dehydratase large subunit: amad1_04560.

## Modules complete in this genome
  Valine/isoleucine biosynthesis, pyruvate => valine / 2-oxobutanoate => isoleucine (M00019)
  Citrate cycle, first carbon oxidation, oxaloacetate => 2-oxoglutarate (M00010)
  Citrate cycle, second carbon oxidation, 2-oxoglutarate => oxaloacetate (M00011)
  Leucine biosynthesis, 2-oxoisovalerate => 2-oxoisocaproate (M00432)
  Pyruvate oxidation, pyruvate => acetyl-CoA (M00307)
